Oscillatoria-nigro-viridis (paromita98/RECONSTRUCTION-OF-GENOME-SCALE-METABOLIC-MODEL): glycogen degradation I
Organism: an organism or community that the file does not name
24 reactions and 3 genes.

1. sucrose glucohydrolase, EC 3.2.1.20
   H2O + Sucrose -> D-Glucose + D-Fructose  (cytosol)
   Genes: NC_019729_1_2926760_2928193

2. ATP:D-glucose 6-phosphotransferase, EC 2.7.1.1, 2.7.1.2
   D-Glucose + ATP -> H+ + ADP + D-glucose-6-phosphate  (cytosol)

3. alpha-D-Glucose 1-phosphate 1,6-phosphomutase, EC 5.4.2.2, 2.7.5.1
   Glucose-1-phosphate <-> D-glucose-6-phosphate  (cytosol)

4. Amylomaltase (maltotriose), EC 2.4.1.25, 2.4.1.3
   Maltose + Amylotriose <-> D-Glucose + Maltotetraose  (cytosol)
   Genes: NC_019729_1_701899_703389

5. Amylomaltase (maltotetraose), EC 2.4.1.25, 2.4.1.3
   Maltose + Maltotetraose <-> D-Glucose + Maltopentaose  (cytosol)
   Genes: NC_019729_1_701899_703389

6. Amylomaltase (maltopentaose), EC 2.4.1.25, 2.4.1.3
   Maltose + Maltopentaose <-> D-Glucose + Maltohexaose  (cytosol)
   Genes: NC_019729_1_701899_703389

7. Amylomaltase (maltohexaose), EC 2.4.1.25, 2.4.1.3
   Maltose + Maltohexaose <-> D-Glucose + Maltoheptaose  (cytosol)
   Genes: NC_019729_1_701899_703389

8. D-Ribose 1,5-phosphomutase, EC 5.4.2.2, 2.7.5.1
   Ribose 1-phosphate <-> ribose-5-phosphate  (cytosol)

9. alpha-D-Hexose 1-phosphate 1,6-phosphomutase, EC 5.4.2.2, 2.7.5.1
   alpha-D-Hexose 1-phosphate <-> alpha-D-Hexose 6-phosphate  (cytosol)

10. Maltodextrin glucosidase (maltotriose), EC 3.2.1.20
   H2O + Amylotriose -> Maltose + D-Glucose  (cytosol)
   Genes: NC_019729_1_2926760_2928193

11. maltose glucohydrolase, EC 3.2.1.20
   H2O + Maltose -> 2 D-Glucose  (cytosol)
   Genes: NC_019729_1_2926760_2928193

12. 1,4-alpha-D-Glucan:orthophosphate alpha-D-glucosyltransferase, EC 2.4.1.1
   Phosphate + Starch -> Glucose-1-phosphate + Amylose  (cytosol)
   Genes: NC_019729_1_1120273_1122351

13. glycogen phosphorylase, EC 2.4.1.1
   Phosphate + branching glycogen <-> Glucose-1-phosphate + glycogen(n-1)branch  (cytosol)
   Genes: NC_019729_1_1120273_1122351

14. alpha-D-glucose 1,6-phosphomutase, EC 5.4.2.2, 2.7.5.1
   Glucose-1-phosphate <-> beta-D-Glucose 6-phosphate  (cytosol)

15. Maltodextrin glucosidase (dextrin), EC 3.2.1.20
   5 H2O + Dextrin -> 6 D-Glucose  (cytosol)
   Genes: NC_019729_1_2926760_2928193

16. maltose glucohydrolase, EC 3.2.1.20
   H2O + alpha-Maltose -> 2 ALPHA-D-GLUCOSE  (cytosol)
   Genes: NC_019729_1_2926760_2928193

17. ATP:alpha-D-glucose 6-phosphotransferase, EC 2.7.1.1, 2.7.1.2
   ATP + ALPHA-D-GLUCOSE -> H+ + ADP + 6-O-phosphonato-alpha-D-glucopyranose  (cytosol)

18. maltose glucohydrolase, EC 3.2.1.20
   H2O + beta-Maltose -> 2 ALPHA-D-GLUCOSE  (cytosol)
   Genes: NC_019729_1_2926760_2928193

19. sucrose glucohydrolase, EC 3.2.1.20
   H2O + Sucrose -> D-Fructose + beta-D-Glucose  (cytosol)
   Genes: NC_019729_1_2926760_2928193

20. ATP:beta-D-glucose 6-phosphotransferase, EC 2.7.1.1, 2.7.1.2
   ATP + beta-D-Glucose -> H+ + ADP + beta-D-Glucose 6-phosphate  (cytosol)

21. sucrose glucohydrolase, EC 3.2.1.20
   H2O + Sucrose -> D-Fructose + ALPHA-D-GLUCOSE  (cytosol)
   Genes: NC_019729_1_2926760_2928193

22. D-Ribose 1,5-phosphomutase, EC 5.4.2.2, 2.7.5.1
   Ribose 1-phosphate <-> alpha-D-Ribose 5-phosphate  (cytosol)

23. R06185, EC 2.4.1.1
   Phosphate + Dextrin -> Glucose-1-phosphate + Amylose  (cytosol)
   Genes: NC_019729_1_1120273_1122351

24. maltodextrin glucosidase, EC 3.2.1.20
   3 H2O + Maltodextrin -> 4 D-Glucose  (cytosol)
   Genes: NC_019729_1_2926760_2928193